Acylglycerides metabolism in Homo sapiens
Subsystem of HealthyGEM (ssbio/Alveolar-Macrophage), a genome-scale metabolic model of Homo sapiens. It holds 21 reactions and 30 genes.

1. MAR00001, EC 3.1.1.34, 3.1.1.23
   chylomicron -> chylomicron remnant + 77243 TAG-chylomicron pool  (extracellular)
   Genes: MGLL or SDC1 or ABHD6 or LPL
   Evidence: PMID 3942763, 1279089, 5057882, 8728311, 16200213

2. triacylglycerol acylhydrolase, EC 3.1.1.34
   H2O + TAG-chylomicron pool -> 1,2-diacylglycerol-chylomicron pool + fatty acid-chylomicron pool  (extracellular)
   Genes: LPL

3. 1,2-diacyl-sn-glycerol acylhydrolase, EC 3.1.1.3
   1,2-diacylglycerol-chylomicron pool + H2O -> 1-acylglycerol-chylomicron pool + fatty acid-chylomicron pool  (extracellular)
   Genes: PNPLA4 or LIPE or PNPLA3 or LIPG or AADAC or DAGLA or LIPC or CEL or PNLIP or PNPLA2 or LIPF or PNLIPRP1 or PNLIPRP2
   Evidence: PMID 11040182, 1379598, 11812220, 15224187

4. 1-acylglycerol acylhydrolase, EC 3.1.1.23
   1-acylglycerol-chylomicron pool + H2O -> glycerol + fatty acid-chylomicron pool  (cytosol)
   Genes: MGLL or ABHD6
   Evidence: PMID 2318975, 15272052, 8526865, 889853, 9341166

5. sn-Glycerol-3-phosphate:(acceptor) 2-oxidoreductase, EC 1.1.5.3
   FAD + sn-glycerol-3-phosphate -> DHAP + FADH2  (mitochondria)
   Genes: GPD2
   Evidence: PMID 11955283, 2115809, 2923620, 3338458, 340460, 8401296, 8549872, 8579375, 9171333, 9244403, 9559543, 7821823, 8687421, 8163052

6. 1,2-diacyl-sn-glycerol acylhydrolase, EC 3.1.1.3
   1,2-diacylglycerol-LD-PI pool + H2O -> 1-acylglycerol-LD-PI pool + H+ + fatty acid pool  (cytosol)
   Genes: PNPLA4 or LIPE or PNPLA3 or LIPG or AADAC or DAGLA or LIPC or CEL or PNLIP or PNPLA2 or LIPF or PNLIPRP1 or PNLIPRP2
   Evidence: PMID 11812220, 15224187

7. 1-acylglycerol acylhydrolase, EC 3.1.1.23
   1-acylglycerol-LD-PI pool + H2O -> glycerol + H+ + fatty acid pool  (cytosol)
   Genes: MGLL or ABHD6
   Evidence: PMID 15272052, 8526865, 889853, 9341166

8. 1,2-diacyl-sn-glycerol acylhydrolase, EC 3.1.1.3
   1,2-diacylglycerol-LD-PC pool + H2O -> 1-acylglycerol-LD-PC pool + H+ + fatty acid pool  (cytosol)
   Genes: PNPLA4 or LIPE or PNPLA3 or LIPG or AADAC or DAGLA or LIPC or CEL or PNLIP or PNPLA2 or LIPF or PNLIPRP1 or PNLIPRP2
   Evidence: PMID 11812220, 15224187

9. 1-acylglycerol acylhydrolase, EC 3.1.1.23
   1-acylglycerol-LD-PC pool + H2O -> glycerol + H+ + fatty acid pool  (cytosol)
   Genes: MGLL or ABHD6
   Evidence: PMID 15272052, 8526865, 889853, 9341166

10. 1,2-diacyl-sn-glycerol acylhydrolase, EC 3.1.1.3
   1,2-diacylglycerol-LD-PE pool + H2O -> 1-acylglycerol-LD-PE pool + H+ + fatty acid pool  (cytosol)
   Genes: PNPLA4 or LIPE or PNPLA3 or LIPG or AADAC or DAGLA or LIPC or CEL or PNLIP or PNPLA2 or LIPF or PNLIPRP1 or PNLIPRP2
   Evidence: PMID 11812220, 15224187

11. 1-acylglycerol acylhydrolase, EC 3.1.1.23
   1-acylglycerol-LD-PE pool + H2O -> glycerol + H+ + fatty acid pool  (cytosol)
   Genes: MGLL or ABHD6
   Evidence: PMID 15272052, 8526865, 889853, 9341166

12. 1,2-diacyl-sn-glycerol acylhydrolase, EC 3.1.1.3
   1,2-diacylglycerol-LD-PS pool + H2O -> 1-acylglycerol-LD-PS pool + H+ + fatty acid pool  (cytosol)
   Genes: PNPLA4 or LIPE or PNPLA3 or LIPG or AADAC or DAGLA or LIPC or CEL or PNLIP or PNPLA2 or LIPF or PNLIPRP1 or PNLIPRP2
   Evidence: PMID 11812220, 15224187

13. 1-acylglycerol acylhydrolase, EC 3.1.1.23
   1-acylglycerol-LD-PS pool + H2O -> glycerol + H+ + fatty acid pool  (cytosol)
   Genes: MGLL or ABHD6
   Evidence: PMID 15272052, 8526865, 889853, 9341166

14. 1,2-diacyl-sn-glycerol acylhydrolase, EC 3.1.1.3
   1,2-diacylglycerol-LD-SM pool + H2O -> 1-acylglycerol-LD-SM pool + H+ + fatty acid pool  (cytosol)
   Genes: PNPLA4 or LIPE or PNPLA3 or LIPG or AADAC or DAGLA or LIPC or CEL or PNLIP or PNPLA2 or LIPF or PNLIPRP1 or PNLIPRP2
   Evidence: PMID 11812220, 15224187

15. 1-acylglycerol acylhydrolase, EC 3.1.1.23
   1-acylglycerol-LD-SM pool + H2O -> glycerol + H+ + fatty acid pool  (cytosol)
   Genes: MGLL or ABHD6
   Evidence: PMID 15272052, 8526865, 889853, 9341166

16. Acyl-CoA:glycerone-phosphate O-acyltransferase, EC 2.3.1.42
   DHAP + acyl-CoA pool -> acylglycerone-phosphate + CoA  (cytosol)
   Genes: GNPAT

17. ATP:1,2-diacylglycerol 3-phosphotransferase, EC 2.7.1.107
   1,2-diacylglycerol-LD-TAG pool + ATP -> ADP + H+ + phosphatidate-LD-TAG pool  (cytosol)
   Genes: DGKG or DGKA or DGKD or DGKH or DGKB or DGKQ or DGKZ or DGKE or DGKI

18. acyl-CoA:1,2-diacyl-sn-glycerol O-acyltransferase, EC 2.3.1.20, 2.3.1.22
   1,2-diacylglycerol-LD-TAG pool + acyl-CoA pool -> CoA + TAG-LD pool  (cytosol)
   Genes: MOGAT2 or DGAT1
   Evidence: PMID 9789033

19. triacylglycerol acylhydrolase, EC 3.1.1.3
   H2O + TAG-LD pool -> 1,2-diacylglycerol-LD-TAG pool + H+ + fatty acid pool  (cytosol)
   Genes: PNPLA4 or LIPE or PNPLA3 or LIPG or AADAC or DAGLA or LIPC or CEL or PNLIP or PNPLA2 or LIPF or PNLIPRP1 or PNLIPRP2
   Evidence: PMID 11812220, 15224187

20. 1,2-diacyl-sn-glycerol acylhydrolase, EC 3.1.1.3
   1,2-diacylglycerol-LD-TAG pool + H2O -> 1-acylglycerol-LD-TG1 pool + H+ + fatty acid pool  (cytosol)
   Genes: PNPLA4 or LIPE or PNPLA3 or LIPG or AADAC or DAGLA or LIPC or CEL or PNLIP or PNPLA2 or LIPF or PNLIPRP1 or PNLIPRP2
   Evidence: PMID 11812220, 15224187

21. 1-acylglycerol acylhydrolase, EC 3.1.1.23
   1-acylglycerol-LD-TG1 pool + H2O -> glycerol + H+ + fatty acid pool  (cytosol)
   Genes: MGLL or ABHD6
   Evidence: PMID 15272052, 8526865, 889853, 9341166